Organism: Homo sapiens

Associated metabolites
TG(22:5(7Z,10Z,13Z,16Z,19Z)/14:1(9Z)/22:6(4Z,7Z,10Z,13Z,16Z,19Z)) (PMID 2833496, 22578199); TG(22:5(7Z,10Z,13Z,16Z,19Z)/14:1(9Z)/O-18:0) (PMID 2833496, 22578199); TG(22:5(7Z,10Z,13Z,16Z,19Z)/16:1(9Z)/22:5(7Z,10Z,13Z,16Z,19Z)) (PMID 2833496, 22578199); TG(22:5(7Z,10Z,13Z,16Z,19Z)/16:1(9Z)/22:6(4Z,7Z,10Z,13Z,16Z,19Z)) (PMID 2833496, 22578199); TG(22:5(7Z,10Z,13Z,16Z,19Z)/16:1(9Z)/O-18:0) (PMID 2833496, 22578199); TG(22:5(7Z,10Z,13Z,16Z,19Z)/18:1(11Z)/22:5(7Z,10Z,13Z,16Z,19Z)) (PMID 2833496, 22578199); TG(22:5(7Z,10Z,13Z,16Z,19Z)/18:1(11Z)/22:6(4Z,7Z,10Z,13Z,16Z,19Z)) (PMID 2833496, 22578199); TG(22:5(7Z,10Z,13Z,16Z,19Z)/18:1(11Z)/O-18:0) (PMID 2833496, 22578199); TG(22:5(7Z,10Z,13Z,16Z,19Z)/18:1(9Z)/O-18:0) (PMID 2833496, 22578199); TG(22:5(7Z,10Z,13Z,16Z,19Z)/20:1(11Z)/22:5(7Z,10Z,13Z,16Z,19Z)) (PMID 2833496, 22578199); TG(22:5(7Z,10Z,13Z,16Z,19Z)/20:1(11Z)/22:6(4Z,7Z,10Z,13Z,16Z,19Z)) (PMID 2833496, 22578199); TG(22:5(7Z,10Z,13Z,16Z,19Z)/20:1(11Z)/O-18:0) (PMID 2833496, 22578199); TG(22:5(7Z,10Z,13Z,16Z,19Z)/20:3(5Z,8Z,11Z)/22:5(7Z,10Z,13Z,16Z,19Z)) (PMID 2833496, 22578199); TG(22:5(7Z,10Z,13Z,16Z,19Z)/20:3(5Z,8Z,11Z)/22:6(4Z,7Z,10Z,13Z,16Z,19Z)) (PMID 2833496, 22578199); TG(22:5(7Z,10Z,13Z,16Z,19Z)/20:3(5Z,8Z,11Z)/O-18:0) (PMID 2833496, 22578199); TG(22:5(7Z,10Z,13Z,16Z,19Z)/22:1(13Z)/22:5(7Z,10Z,13Z,16Z,19Z)) (PMID 2833496, 22578199); TG(22:5(7Z,10Z,13Z,16Z,19Z)/22:1(13Z)/22:6(4Z,7Z,10Z,13Z,16Z,19Z)) (PMID 2833496, 22578199); TG(22:5(7Z,10Z,13Z,16Z,19Z)/22:1(13Z)/O-18:0) (PMID 2833496, 22578199); TG(22:5(7Z,10Z,13Z,16Z,19Z)/24:1(15Z)/22:5(7Z,10Z,13Z,16Z,19Z)) (PMID 2833496, 22578199); TG(22:5(7Z,10Z,13Z,16Z,19Z)/24:1(15Z)/22:6(4Z,7Z,10Z,13Z,16Z,19Z)) (PMID 2833496, 22578199); TG(22:5(7Z,10Z,13Z,16Z,19Z)/24:1(15Z)/O-18:0) (PMID 2833496, 22578199); TG(22:5(7Z,10Z,13Z,16Z,19Z)/18:2(9Z,12Z)/O-18:0) (PMID 2833496, 22578199); TG(22:5(7Z,10Z,13Z,16Z,19Z)/18:3(6Z,9Z,12Z)/22:5(7Z,10Z,13Z,16Z,19Z)) (PMID 2833496, 22578199); TG(22:5(7Z,10Z,13Z,16Z,19Z)/18:3(6Z,9Z,12Z)/22:6(4Z,7Z,10Z,13Z,16Z,19Z)) (PMID 2833496, 22578199); TG(22:5(7Z,10Z,13Z,16Z,19Z)/18:3(6Z,9Z,12Z)/O-18:0) (PMID 2833496, 22578199); TG(22:5(7Z,10Z,13Z,16Z,19Z)/20:2n6/22:5(7Z,10Z,13Z,16Z,19Z)) (PMID 2833496, 22578199); TG(22:5(7Z,10Z,13Z,16Z,19Z)/20:2n6/22:6(4Z,7Z,10Z,13Z,16Z,19Z)) (PMID 2833496, 22578199); TG(22:5(7Z,10Z,13Z,16Z,19Z)/20:2n6/O-18:0) (PMID 2833496, 22578199); TG(22:5(7Z,10Z,13Z,16Z,19Z)/20:3n6/22:5(7Z,10Z,13Z,16Z,19Z)) (PMID 2833496, 22578199); TG(22:5(7Z,10Z,13Z,16Z,19Z)/20:3n6/22:6(4Z,7Z,10Z,13Z,16Z,19Z)) (PMID 2833496, 22578199); TG(22:5(7Z,10Z,13Z,16Z,19Z)/20:3n6/O-18:0) (PMID 2833496, 22578199); TG(22:5(7Z,10Z,13Z,16Z,19Z)/20:4(5Z,8Z,11Z,14Z)/O-18:0) (PMID 2833496, 22578199); TG(22:5(7Z,10Z,13Z,16Z,19Z)/22:2(13Z,16Z)/22:5(7Z,10Z,13Z,16Z,19Z)) (PMID 2833496, 22578199); TG(22:5(7Z,10Z,13Z,16Z,19Z)/22:2(13Z,16Z)/22:6(4Z,7Z,10Z,13Z,16Z,19Z)) (PMID 2833496, 22578199); TG(22:5(7Z,10Z,13Z,16Z,19Z)/22:2(13Z,16Z)/O-18:0) (PMID 2833496, 22578199); TG(22:5(7Z,10Z,13Z,16Z,19Z)/22:4(7Z,10Z,13Z,16Z)/22:5(7Z,10Z,13Z,16Z,19Z)) (PMID 2833496, 22578199); TG(22:5(7Z,10Z,13Z,16Z,19Z)/22:4(7Z,10Z,13Z,16Z)/22:6(4Z,7Z,10Z,13Z,16Z,19Z)) (PMID 2833496, 22578199); TG(22:5(7Z,10Z,13Z,16Z,19Z)/22:4(7Z,10Z,13Z,16Z)/O-18:0) (PMID 2833496, 22578199); TG(22:5(7Z,10Z,13Z,16Z,19Z)/22:5(4Z,7Z,10Z,13Z,16Z)/22:5(7Z,10Z,13Z,16Z,19Z)) (PMID 2833496, 22578199); TG(22:5(7Z,10Z,13Z,16Z,19Z)/22:5(4Z,7Z,10Z,13Z,16Z)/22:6(4Z,7Z,10Z,13Z,16Z,19Z)) (PMID 2833496, 22578199); TG(22:5(7Z,10Z,13Z,16Z,19Z)/22:5(4Z,7Z,10Z,13Z,16Z)/O-18:0) (PMID 2833496, 22578199); TG(22:5(7Z,10Z,13Z,16Z,19Z)/18:3(9Z,12Z,15Z)/O-18:0) (PMID 2833496, 22578199); TG(22:5(7Z,10Z,13Z,16Z,19Z)/18:4(6Z,9Z,12Z,15Z)/22:5(7Z,10Z,13Z,16Z,19Z)) (PMID 2833496, 22578199); TG(22:5(7Z,10Z,13Z,16Z,19Z)/18:4(6Z,9Z,12Z,15Z)/22:6(4Z,7Z,10Z,13Z,16Z,19Z)) (PMID 2833496, 22578199); TG(22:5(7Z,10Z,13Z,16Z,19Z)/18:4(6Z,9Z,12Z,15Z)/O-18:0) (PMID 2833496, 22578199); TG(22:5(7Z,10Z,13Z,16Z,19Z)/20:4(8Z,11Z,14Z,17Z)/22:5(7Z,10Z,13Z,16Z,19Z)) (PMID 2833496, 22578199); TG(22:5(7Z,10Z,13Z,16Z,19Z)/20:4(8Z,11Z,14Z,17Z)/22:6(4Z,7Z,10Z,13Z,16Z,19Z)) (PMID 2833496, 22578199); TG(22:5(7Z,10Z,13Z,16Z,19Z)/20:4(8Z,11Z,14Z,17Z)/O-18:0) (PMID 2833496, 22578199); TG(22:5(7Z,10Z,13Z,16Z,19Z)/20:5(5Z,8Z,11Z,14Z,17Z)/O-18:0) (PMID 2833496, 22578199); TG(22:5(7Z,10Z,13Z,16Z,19Z)/22:5(7Z,10Z,13Z,16Z,19Z)/22:5(7Z,10Z,13Z,16Z,19Z)) (PMID 2833496, 22578199); TG(22:5(7Z,10Z,13Z,16Z,19Z)/22:5(7Z,10Z,13Z,16Z,19Z)/O-18:0) (PMID 2833496, 22578199); TG(22:5(7Z,10Z,13Z,16Z,19Z)/22:6(4Z,7Z,10Z,13Z,16Z,19Z)/22:5(7Z,10Z,13Z,16Z,19Z)) (PMID 2833496, 22578199); TG(22:5(7Z,10Z,13Z,16Z,19Z)/22:6(4Z,7Z,10Z,13Z,16Z,19Z)/22:6(4Z,7Z,10Z,13Z,16Z,19Z)) (PMID 2833496, 22578199); TG(22:5(7Z,10Z,13Z,16Z,19Z)/22:6(4Z,7Z,10Z,13Z,16Z,19Z)/O-18:0) (PMID 2833496, 22578199); TG(22:5(7Z,10Z,13Z,16Z,19Z)/O-18:0/22:5(7Z,10Z,13Z,16Z,19Z)) (PMID 2833496, 22578199); TG(22:5(7Z,10Z,13Z,16Z,19Z)/O-18:0/22:6(4Z,7Z,10Z,13Z,16Z,19Z)) (PMID 2833496, 22578199); TG(22:6(4Z,7Z,10Z,13Z,16Z,19Z)/14:0/22:6(4Z,7Z,10Z,13Z,16Z,19Z)) (PMID 2833496, 22578199); TG(22:6(4Z,7Z,10Z,13Z,16Z,19Z)/14:0/O-18:0) (PMID 2833496, 22578199); TG(22:6(4Z,7Z,10Z,13Z,16Z,19Z)/15:0/22:6(4Z,7Z,10Z,13Z,16Z,19Z)) (PMID 2833496, 22578199); TG(22:6(4Z,7Z,10Z,13Z,16Z,19Z)/15:0/O-18:0) (PMID 2833496, 22578199); TG(22:6(4Z,7Z,10Z,13Z,16Z,19Z)/16:0/22:6(4Z,7Z,10Z,13Z,16Z,19Z)) (PMID 2833496, 22578199); TG(22:6(4Z,7Z,10Z,13Z,16Z,19Z)/16:0/O-18:0) (PMID 2833496, 22578199); TG(22:6(4Z,7Z,10Z,13Z,16Z,19Z)/18:0/O-18:0) (PMID 2833496, 22578199); TG(22:6(4Z,7Z,10Z,13Z,16Z,19Z)/20:0/22:6(4Z,7Z,10Z,13Z,16Z,19Z)) (PMID 2833496, 22578199); TG(22:6(4Z,7Z,10Z,13Z,16Z,19Z)/20:0/O-18:0) (PMID 2833496, 22578199); TG(22:6(4Z,7Z,10Z,13Z,16Z,19Z)/22:0/22:6(4Z,7Z,10Z,13Z,16Z,19Z)) (PMID 2833496, 22578199); TG(22:6(4Z,7Z,10Z,13Z,16Z,19Z)/22:0/O-18:0) (PMID 2833496, 22578199); TG(22:6(4Z,7Z,10Z,13Z,16Z,19Z)/24:0/22:6(4Z,7Z,10Z,13Z,16Z,19Z)) (PMID 2833496, 22578199); TG(22:6(4Z,7Z,10Z,13Z,16Z,19Z)/24:0/O-18:0) (PMID 2833496, 22578199); TG(22:6(4Z,7Z,10Z,13Z,16Z,19Z)/14:1(9Z)/22:6(4Z,7Z,10Z,13Z,16Z,19Z)) (PMID 2833496, 22578199); TG(22:6(4Z,7Z,10Z,13Z,16Z,19Z)/14:1(9Z)/O-18:0) (PMID 2833496, 22578199); TG(22:6(4Z,7Z,10Z,13Z,16Z,19Z)/16:1(9Z)/O-18:0) (PMID 2833496, 22578199); TG(22:6(4Z,7Z,10Z,13Z,16Z,19Z)/18:1(11Z)/22:6(4Z,7Z,10Z,13Z,16Z,19Z)) (PMID 2833496, 22578199); TG(22:6(4Z,7Z,10Z,13Z,16Z,19Z)/18:1(11Z)/O-18:0) (PMID 2833496, 22578199); TG(22:6(4Z,7Z,10Z,13Z,16Z,19Z)/18:1(9Z)/22:6(4Z,7Z,10Z,13Z,16Z,19Z)) (PMID 2833496, 22578199); TG(22:6(4Z,7Z,10Z,13Z,16Z,19Z)/18:1(9Z)/O-18:0) (PMID 2833496, 22578199); TG(22:6(4Z,7Z,10Z,13Z,16Z,19Z)/20:1(11Z)/22:6(4Z,7Z,10Z,13Z,16Z,19Z)) (PMID 2833496, 22578199); TG(22:6(4Z,7Z,10Z,13Z,16Z,19Z)/20:1(11Z)/O-18:0) (PMID 2833496, 22578199); TG(22:6(4Z,7Z,10Z,13Z,16Z,19Z)/20:3(5Z,8Z,11Z)/22:6(4Z,7Z,10Z,13Z,16Z,19Z)) (PMID 2833496, 22578199); TG(22:6(4Z,7Z,10Z,13Z,16Z,19Z)/20:3(5Z,8Z,11Z)/O-18:0) (PMID 2833496, 22578199); TG(22:6(4Z,7Z,10Z,13Z,16Z,19Z)/22:1(13Z)/22:6(4Z,7Z,10Z,13Z,16Z,19Z)) (PMID 2833496, 22578199); TG(22:6(4Z,7Z,10Z,13Z,16Z,19Z)/22:1(13Z)/O-18:0) (PMID 2833496, 22578199); TG(22:6(4Z,7Z,10Z,13Z,16Z,19Z)/24:1(15Z)/22:6(4Z,7Z,10Z,13Z,16Z,19Z)) (PMID 2833496, 22578199); TG(22:6(4Z,7Z,10Z,13Z,16Z,19Z)/24:1(15Z)/O-18:0) (PMID 2833496, 22578199); TG(22:6(4Z,7Z,10Z,13Z,16Z,19Z)/18:2(9Z,12Z)/O-18:0) (PMID 2833496, 22578199); TG(22:6(4Z,7Z,10Z,13Z,16Z,19Z)/18:3(6Z,9Z,12Z)/22:6(4Z,7Z,10Z,13Z,16Z,19Z)) (PMID 2833496, 22578199); TG(22:6(4Z,7Z,10Z,13Z,16Z,19Z)/18:3(6Z,9Z,12Z)/O-18:0) (PMID 2833496, 22578199); TG(22:6(4Z,7Z,10Z,13Z,16Z,19Z)/20:2n6/22:6(4Z,7Z,10Z,13Z,16Z,19Z)) (PMID 2833496, 22578199); TG(22:6(4Z,7Z,10Z,13Z,16Z,19Z)/20:2n6/O-18:0) (PMID 2833496, 22578199); TG(22:6(4Z,7Z,10Z,13Z,16Z,19Z)/20:3n6/22:6(4Z,7Z,10Z,13Z,16Z,19Z)) (PMID 2833496, 22578199); TG(22:6(4Z,7Z,10Z,13Z,16Z,19Z)/20:3n6/O-18:0) (PMID 2833496, 22578199); TG(22:6(4Z,7Z,10Z,13Z,16Z,19Z)/20:4(5Z,8Z,11Z,14Z)/O-18:0) (PMID 2833496, 22578199); TG(22:6(4Z,7Z,10Z,13Z,16Z,19Z)/22:2(13Z,16Z)/22:6(4Z,7Z,10Z,13Z,16Z,19Z)) (PMID 2833496, 22578199); TG(22:6(4Z,7Z,10Z,13Z,16Z,19Z)/22:2(13Z,16Z)/O-18:0) (PMID 2833496, 22578199); TG(22:6(4Z,7Z,10Z,13Z,16Z,19Z)/22:4(7Z,10Z,13Z,16Z)/22:6(4Z,7Z,10Z,13Z,16Z,19Z)) (PMID 2833496, 22578199); TG(22:6(4Z,7Z,10Z,13Z,16Z,19Z)/22:4(7Z,10Z,13Z,16Z)/O-18:0) (PMID 2833496, 22578199); TG(22:6(4Z,7Z,10Z,13Z,16Z,19Z)/22:5(4Z,7Z,10Z,13Z,16Z)/22:6(4Z,7Z,10Z,13Z,16Z,19Z)) (PMID 2833496, 22578199); TG(22:6(4Z,7Z,10Z,13Z,16Z,19Z)/22:5(4Z,7Z,10Z,13Z,16Z)/O-18:0) (PMID 2833496, 22578199); TG(22:6(4Z,7Z,10Z,13Z,16Z,19Z)/18:3(9Z,12Z,15Z)/O-18:0) (PMID 2833496, 22578199); TG(22:6(4Z,7Z,10Z,13Z,16Z,19Z)/18:4(6Z,9Z,12Z,15Z)/22:6(4Z,7Z,10Z,13Z,16Z,19Z)) (PMID 2833496, 22578199); TG(22:6(4Z,7Z,10Z,13Z,16Z,19Z)/18:4(6Z,9Z,12Z,15Z)/O-18:0) (PMID 2833496, 22578199); TG(22:6(4Z,7Z,10Z,13Z,16Z,19Z)/20:4(8Z,11Z,14Z,17Z)/22:6(4Z,7Z,10Z,13Z,16Z,19Z)) (PMID 2833496, 22578199); TG(22:6(4Z,7Z,10Z,13Z,16Z,19Z)/20:4(8Z,11Z,14Z,17Z)/O-18:0) (PMID 2833496, 22578199); TG(22:6(4Z,7Z,10Z,13Z,16Z,19Z)/20:5(5Z,8Z,11Z,14Z,17Z)/O-18:0) (PMID 2833496, 22578199); TG(22:6(4Z,7Z,10Z,13Z,16Z,19Z)/22:5(7Z,10Z,13Z,16Z,19Z)/O-18:0) (PMID 2833496, 22578199); TG(22:6(4Z,7Z,10Z,13Z,16Z,19Z)/22:6(4Z,7Z,10Z,13Z,16Z,19Z)/O-18:0) (PMID 2833496, 22578199); TG(22:6(4Z,7Z,10Z,13Z,16Z,19Z)/O-18:0/22:6(4Z,7Z,10Z,13Z,16Z,19Z)) (PMID 2833496, 22578199)

Gene Ontology
Component: high-density lipoprotein particle; plasma lipoprotein particle; protein-lipid complex; macromolecular complex
Function: transporter activity; lipid binding; substrate-specific transporter activity; lipid transporter activity; sterol transporter activity; cholesterol transporter activity; binding
Process: reverse cholesterol transport; cholesterol transport; sterol transport; lipid transport; transport; establishment of localization

References
PMID 15489334, PMID 16335952, PMID 12966036, PMID 10391209, PMID 3600759, PMID 2334701, PMID 8943225, PMID 9332354, PMID 17237796, PMID 2215607, PMID 8408659, PMID 12091484

Protein: Cholesteryl ester transfer protein (gene CETP, UniProt P11597, HMDBP01622, locus 16q21); also called Lipid transfer protein I (part 41 of 41)